Nicotinate and nicotinamide metabolism in an organism or community that the file does not name
Subsystem of SRR9206339.asm1 (Gibbons-Lab/2021_microbiome_course_data), a genome-scale metabolic model of an organism or community that the file does not name. It holds 3 reactions and 1 gene.
The model file names no subsystems; reactions are grouped by the subsystem or pathway that their identifiers have in BiGG, VMH, KEGG or MetaCyc, so a group may be only a fragment of its pathway.

- L-Aspartate + NAD+ => 2 H+ + Iminoaspartate + NADH in the cytosol. L-aspartate oxidase (EC 1.4.1.21), encoded by k141_30_33. Rhea 42440, 42441; KEGG R07410; MetaNetX MNXR96089.
- L-Aspartate + NADP+ => 2 H+ + Iminoaspartate + NADPH in the cytosol. L-aspartate oxidase (EC 1.4.1.21), encoded by k141_30_33. Rhea 42444, 42445; KEGG R07407; MetaNetX MNXR96090.
- H+ + Nicotinate + 5-Phospho-alpha-D-ribose 1-diphosphate <=> Nicotinate D-ribonucleotide + Diphosphate in the cytosol. NAPRTase (rev) (EC 2.4.2.11), no gene assigned. Rhea 13393, 13394; MetaNetX MNXR101910.